ST31246_grampos_2022gapclosed (jeremymchacon/comets_protocols): Transport
Organism: an organism or community that the file does not name
147 reactions and 210 genes.
The model file names no subsystems; reactions are grouped by the subsystem or pathway that their identifiers have in BiGG, VMH, KEGG or MetaCyc, so a group may be only a fragment of its pathway.

1. 2  hydroxymethyl phenol transport inout via proton symport
   H+ [extracellular space] + 2 Hydroxymethyl phenol [extracellular space] <-> H+ [cytosol] + 2 Hydroxymethyl phenol [cytosol]

2. 2 Phosphoglycolate transport inout via proton symport
   H+ [extracellular space] + 2-Phosphoglycolate [extracellular space] <-> 2-Phosphoglycolate [cytosol] + H+ [cytosol]

3. 3  AMP transport inout via proton symport
   3'-AMP [extracellular space] + H+ [extracellular space] <-> H+ [cytosol] + 3'-AMP [cytosol]

4. 3  CMP transport in via proton symport
   3'-cmp [extracellular space] + H+ [extracellular space] <-> H+ [cytosol] + 3'-cmp [cytosol]

5. Guanosine 3  phsophate transport inout via proton symport
   3'-GMP [extracellular space] + H+ [extracellular space] <-> H+ [cytosol] + 3'-GMP [cytosol]

6. 3  UMP transport in via proton symport
   3'-UMP [extracellular space] + H+ [extracellular space] <-> H+ [cytosol] + 3'-UMP [cytosol]

7. L arabinitol transport via passive diffusion
   L Arabinitol [extracellular space] <-> L Arabinitol [cytosol]

8. N-Acetyl-D-glucosamine transport via PEP:Pyr PTS
   Phosphoenolpyruvate [cytosol] + N-Acetyl-D-glucosamine [extracellular space] -> N-Acetyl-D-glucosamine 6-phosphate [cytosol] + Pyruvate [cytosol]
   Genes: (G_ST2698413270 and ST2698415208) or (G_ST2698413271 and ST2698415208)

9. ACYSBMNt
   Acetyl-cystine-bimane [cytosol] <-> Acetyl-cystine-bimane [extracellular space]

10. L-alanine transport via ABC system
   ATP [cytosol] + H2O [cytosol] + L-Alanine [extracellular space] -> ADP [cytosol] + L-Alanine [cytosol] + H+ [cytosol] + Phosphate [cytosol]
   Genes: (G_ST2698408084 and ST2698414496 and ST2698414497) or (G_ST2698408083 and ST2698408086 and ST2698414497 and ST2698414499) Closed in the default model.

11. Arbutin transport via PEPPyr PTS
   Phosphoenolpyruvate [cytosol] + Arbutin [extracellular space] -> Arbutin 6-phosphate [cytosol] + Pyruvate [cytosol]
   Genes: G_ST2698409421 and ST2698415208

12. L asparagine reversible transport via proton symport
   L-Asparagine [extracellular space] + H+ [extracellular space] <-> L-Asparagine [cytosol] + H+ [cytosol]
   Genes: ST2698416119

13. L-aspartate transport via ABC system, EC 3.6.3.21
   ATP [cytosol] + H2O [cytosol] + L-Aspartate [extracellular space] -> ADP [cytosol] + L-Aspartate [cytosol] + H+ [cytosol] + Phosphate [cytosol]
   Genes: G_ST2698408994 and ST2698410159

14. Beta Alanine transport in via proton symport
   Beta-Alanine [extracellular space] + H+ [extracellular space] -> Beta-Alanine [cytosol] + H+ [cytosol]
   Genes: ST2698414187

15. BMNt
   Bimane [cytosol] <-> Bimane [extracellular space]

16. Butanesulfonate transport via ABC system
   ATP [cytosol] + H2O [cytosol] + Butanesulfonate [extracellular space] -> ADP [cytosol] + H+ [cytosol] + Phosphate [cytosol] + Butanesulfonate [cytosol]
   Genes: G_ST2698409848 and ST2698411463

17. Choline transport via ABC system
   ATP [cytosol] + H2O [cytosol] + Choline [extracellular space] -> ADP [cytosol] + Choline [cytosol] + H+ [cytosol] + Phosphate [cytosol]
   Genes: G_ST2698408359 or ST2698413245 or ST2698413246 or ST2698414593 or (G_ST2698413244 and ST2698413245) or (G_ST2698409895 and ST2698409903 and ST2698413085 and ST2698413086)

18. Cobalt (Co+2) transport via diffusion (extracellular to cytoplasm)
   Co2+ [cytosol] <-> Co2+ [extracellular space]
   Genes: ST2698410846

19. L-carnitine transport via ABC system
   ATP [cytosol] + H2O [cytosol] + L-Carnitine [extracellular space] -> ADP [cytosol] + L-Carnitine [cytosol] + H+ [cytosol] + Phosphate [cytosol]
   Genes: G_ST2698408359 or ST2698413245 or ST2698413246 or (G_ST2698409895 and ST2698409903 and ST2698413085 and ST2698413086)

20. Chromate transport out via proton antiport
   H+ [extracellular space] + Chromate [cytosol] -> H+ [cytosol] + Chromate [extracellular space]

21. Cytosine transport in via proton symport
   Cytosine [extracellular space] + H+ [extracellular space] -> Cytosine [cytosol] + H+ [cytosol]
   Genes: ST2698416101

22. Crotonobetaine transport in via ABC system
   ATP [cytosol] + H2O [cytosol] + Crotonobetaine [extracellular space] -> ADP [cytosol] + Crotonobetaine [cytosol] + H+ [cytosol] + Phosphate [cytosol]
   Genes: ST2698413245

23. Diacetyl transport out via proton antiport
   H+ [extracellular space] + Diacetyl [cytosol] -> H+ [cytosol] + Diacetyl [extracellular space]

24. Dihydroxyacetone transport via facilitated diffusion
   Dihydroxyacetone [extracellular space] <-> Dihydroxyacetone [cytosol]

25. Dipeptide transport via ABC system  cgly
   ATP [cytosol] + H2O [cytosol] + Cys-Gly [extracellular space] -> ADP [cytosol] + Cys-Gly [cytosol] + H+ [cytosol] + Phosphate [cytosol]
   Genes: G_ST2698410888 and ST2698410889 and ST2698410891

26. Ethanesulfonate transport via ABC system
   ATP [cytosol] + H2O [cytosol] + Ethanesulfonate [extracellular space] -> ADP [cytosol] + H+ [cytosol] + Phosphate [cytosol] + Ethanesulfonate [cytosol]
   Genes: G_ST2698409848 and ST2698411463

27. Iron (II) transport via ABC system
   ATP [cytosol] + H2O [cytosol] + Fe2+ [extracellular space] -> ADP [cytosol] + Fe2+ [cytosol] + H+ [cytosol] + Phosphate [cytosol]
   Genes: G_ST2698410959 or ST2698413688 or (G_ST2698408720 and ST2698415791)

28. Iron (III) transport via ABC system, EC 3.6.3.30
   ATP [cytosol] + H2O [cytosol] + Fe3+ [extracellular space] -> ADP [cytosol] + Fe3+ [cytosol] + H+ [cytosol] + Phosphate [cytosol]
   Genes: G_ST2698409767 or ST2698413948 or ST2698414429 or (G_ST2698408720 and ST2698415791) or (G_ST2698409767 and ST2698413948) or (G_ST2698409767 and ST2698414429) or (G_ST2698413948 and ST2698414429) or (G_ST2698409767 and ST2698413948 and ST2698414429)

29. Ferric iron uptake, plasma membrane
   Fe3+ [extracellular space] -> Fe3+ [cytosol]
   Genes: G_ST2698414205 and ST2698414206 and ST2698414207

30. Iron  III  dicitrate transport via ABC system
   ATP [cytosol] + H2O [cytosol] + 2 Citrate [extracellular space] + Fe3+ [extracellular space] -> ADP [cytosol] + 2 Citrate [cytosol] + Fe3+ [cytosol] + H+ [cytosol] + Phosphate [cytosol]
   Genes: G_ST2698409187 or ST2698410086 or ST2698413549

31. D-fructose transport via PEP:Pyr PTS
   Phosphoenolpyruvate [cytosol] + D-Fructose [extracellular space] -> D-Fructose 1-phosphate [cytosol] + Pyruvate [cytosol]
   Genes: G_ST2698412927 or ST2698415208 or (G_ST2698412927 and ST2698415208)

32. D-fructose transport in via proton symport (periplasm)
   D-Fructose [periplasm] + H+ [periplasm] -> D-Fructose [cytosol] + H+ [cytosol]
   Genes: ST2698416224

33. Fumarate reversible transport via symport
   Fumarate [extracellular space] + H+ [extracellular space] <-> Fumarate [cytosol] + H+ [cytosol]
   Genes: G_ST2698410516 or ST2698415795

34. D-galactose transport via ABC system, EC 3.6.3.17
   ATP [cytosol] + H2O [cytosol] + D-Galactose [extracellular space] -> ADP [cytosol] + D-Galactose [cytosol] + H+ [cytosol] + Phosphate [cytosol]
   Genes: (G_ST2698409032 and ST2698409488) or (G_ST2698414248 and ST2698414249)

35. Galactomannan transport via ABC system
   ATP [cytosol] + H2O [cytosol] + Galactomannan(n=4 repeat units mannose, alpha-1,4 man) [extracellular space] -> ADP [cytosol] + H+ [cytosol] + Phosphate [cytosol] + Galactomannan(n=4 repeat units mannose, alpha-1,4 man) [cytosol]
   Genes: G_ST2698410460 and ST2698410888 and ST2698410896

36. Galactomannan transport via ABC system
   ATP [cytosol] + H2O [cytosol] + Galactomannan(n=6 repeat units mannose, alpha-1,4 man) [extracellular space] -> ADP [cytosol] + H+ [cytosol] + Phosphate [cytosol] + Galactomannan(n=6 repeat units mannose, alpha-1,4 man) [cytosol]
   Genes: G_ST2698410460 and ST2698410888 and ST2698410896

37. D galactose transport in via proton symport
   D-Galactose [extracellular space] + H+ [extracellular space] -> D-Galactose [cytosol] + H+ [cytosol]
   Genes: G_ST2698410415 or ST2698413288

38. Galactitol transport via PEP:Pyr PTS
   Phosphoenolpyruvate [cytosol] + Galactitol [extracellular space] -> Galactitol 1-phosphate [cytosol] + Pyruvate [cytosol]
   Genes: ST2698415208

39. D-galacturonate transport via proton symport, reversible
   D-Galacturonate [extracellular space] + H+ [extracellular space] <-> D-Galacturonate [cytosol] + H+ [cytosol]
   Genes: G_ST2698411040 or ST2698412635

40. D-glucosamine transport via PEP:Pyr PTS
   Phosphoenolpyruvate [cytosol] + D-Glucosamine [extracellular space] -> D-Glucosamine 6-phosphate [cytosol] + Pyruvate [cytosol]
   Genes: G_ST2698415208 or (G_ST2698413271 and ST2698415208)

41. Gamma butyrobetaine transport in via ABC system
   ATP [cytosol] + H2O [cytosol] + Gamma-butyrobetaine [extracellular space] -> ADP [cytosol] + Gamma-butyrobetaine [cytosol] + H+ [cytosol] + Phosphate [cytosol]
   Genes: ST2698413245

42. D-glucose transport via ABC system, EC 3.6.3.17
   ATP [cytosol] + H2O [cytosol] + D-Glucose [extracellular space] -> ADP [cytosol] + D-Glucose [cytosol] + H+ [cytosol] + Phosphate [cytosol]
   Genes: (G_ST2698414248 and ST2698414249) or (G_ST2698409049 and ST2698409050 and ST2698409051)

43. Glucomannan transport via ABC system
   ATP [cytosol] + H2O [cytosol] + Glucomannan (n=4 repeat units, glc beta-1,4 man) [extracellular space] -> ADP [cytosol] + H+ [cytosol] + Phosphate [cytosol] + Glucomannan (n=4 repeat units, glc beta-1,4 man) [cytosol]
   Genes: G_ST2698410460 and ST2698410888 and ST2698410896

44. Glucomannan transport via ABC system
   ATP [cytosol] + H2O [cytosol] + Glucomannan (n=6 repeat units, glc beta-1,4 man) [extracellular space] -> ADP [cytosol] + H+ [cytosol] + Phosphate [cytosol] + Glucomannan (n=6 repeat units, glc beta-1,4 man) [cytosol]
   Genes: G_ST2698410460 and ST2698410888 and ST2698410896

45. D gluconate transport via proton symport
   H+ [extracellular space] + D Gluconate [extracellular space] -> H+ [cytosol] + D Gluconate [cytosol]
   Genes: ST2698411023

46. D-gluconate transport via proton symport, reversible
   D-Gluconate [extracellular space] + H+ [extracellular space] <-> D-Gluconate [cytosol] + H+ [cytosol]
   Genes: ST2698411023

47. D-glucose transport via PEP:Pyr PTS
   Phosphoenolpyruvate [cytosol] + D-Glucose [extracellular space] -> D-Glucose 6-phosphate [cytosol] + Pyruvate [cytosol]
   Genes: G_ST2698415208 or (G_ST2698413271 and ST2698415208) or (G_ST2698413271 and ST2698415209) or (G_ST2698413271 and ST2698413272 and ST2698415209)

48. D-glucuronate transport via proton symport, reversible
   D-Glucuronate [extracellular space] + H+ [extracellular space] <-> D-Glucuronate [cytosol] + H+ [cytosol]
   Genes: G_ST2698411040 or ST2698412635

49. L-glutamine transport via ABC system, EC 3.6.3.21
   ATP [cytosol] + H2O [cytosol] + L-Glutamine [extracellular space] -> ADP [cytosol] + L-Glutamine [cytosol] + H+ [cytosol] + Phosphate [cytosol]
   Genes: (G_ST2698408832 and ST2698410726) or (G_ST2698410489 and ST2698413342) or (G_ST2698410724 and ST2698410726 and ST2698413343) or (G_ST2698410159 and ST2698410160 and ST2698413342 and ST2698414561)

50. L-glutamate transport via ABC system, EC 3.6.3.21
   ATP [cytosol] + H2O [cytosol] + L-Glutamate [extracellular space] -> ADP [cytosol] + L-Glutamate [cytosol] + H+ [cytosol] + Phosphate [cytosol]
   Genes: (G_ST2698408994 and ST2698410159) or (G_ST2698412026 and ST2698414672)

51. Glucan transport via ATP transporter
   ATP [cytosol] + H2O [cytosol] + Beta-1,3/1,4-glucan (Barley, n=6, Glc beta1->3,4 Glc) [extracellular space] -> ADP [cytosol] + H+ [cytosol] + Phosphate [cytosol] + Beta-1,3/1,4-glucan (Barley, n=6, Glc beta1->3,4 Glc) [cytosol]

52. Glucan transport via ATP transporter
   ATP [cytosol] + H2O [cytosol] + Beta-1,3/1,4-glucan (Barley, n=4, Glc beta1->3,4 Glc) [extracellular space] -> ADP [cytosol] + H+ [cytosol] + Phosphate [cytosol] + Beta-1,3/1,4-glucan (Barley, n=4, Glc beta1->3,4 Glc) [cytosol]

53. Glycine betaine transport via ABC system
   ATP [cytosol] + H2O [cytosol] + Glycine betaine [extracellular space] -> ADP [cytosol] + Glycine betaine [cytosol] + H+ [cytosol] + Phosphate [cytosol]
   Genes: G_ST2698408359 or ST2698413245 or ST2698413246 or ST2698414593 or (G_ST2698414965 and ST2698414966) or (G_ST2698411206 and ST2698414965 and ST2698414966) or (G_ST2698409895 and ST2698409903 and ST2698413085 and ST2698413086)

54. Sn-Glycerol 3-phosphate transport via ABC system, EC 3.6.3.20
   ATP [cytosol] + H2O [cytosol] + Glycerol 3-phosphate [extracellular space] -> ADP [cytosol] + Glycerol 3-phosphate [cytosol] + H+ [cytosol] + Phosphate [cytosol]
   Genes: (G_ST2698414249 and ST2698414250) or (G_ST2698408666 and ST2698409249 and ST2698412700) or (G_ST2698409807 and ST2698413565 and ST2698415231) or (G_ST2698408665 and ST2698410931 and ST2698412669 and ST2698414624)

55. Glycerol transport via uniport (facilitated diffusion)
   Glycerol [extracellular space] -> Glycerol [cytosol]
   Genes: ST2698414916

56. Hexadecanoate transport via proton symport
   H+ [periplasm] + Hexadecanoate (n-C16:0) [periplasm] -> H+ [cytosol] + Hexadecanoate (n-C16:0) [cytosol]
   Genes: ST2698412314

57. Hexanesulfonate transport via ABC system
   ATP [cytosol] + H2O [cytosol] + Hexanesulfonate [extracellular space] -> ADP [cytosol] + H+ [cytosol] + Phosphate [cytosol] + Hexanesulfonate [cytosol]
   Genes: G_ST2698409848 and ST2698411463

58. L-histidine transport via ABC system, EC 3.6.3.21
   ATP [cytosol] + H2O [cytosol] + L-Histidine [extracellular space] -> ADP [cytosol] + H+ [cytosol] + L-Histidine [cytosol] + Phosphate [cytosol]
   Genes: ST2698410726

59. L histidine reversible transport via proton symport
   H+ [extracellular space] + L-Histidine [extracellular space] <-> H+ [cytosol] + L-Histidine [cytosol]
   Genes: ST2698414189

60. Hydroquinone transport inout via proton symport
   H+ [extracellular space] + Hydroquinone [extracellular space] <-> H+ [cytosol] + Hydroquinone [cytosol]

61. L-isoleucine transport via ABC system
   ATP [cytosol] + H2O [cytosol] + L-Isoleucine [extracellular space] -> ADP [cytosol] + H+ [cytosol] + L-Isoleucine [cytosol] + Phosphate [cytosol]
   Genes: (G_ST2698408084 and ST2698414496 and ST2698414497) or (G_ST2698408083 and ST2698408086 and ST2698414497 and ST2698414499)

62. L isoleucine reversible transport via proton symport
   H+ [extracellular space] + L-Isoleucine [extracellular space] <-> H+ [cytosol] + L-Isoleucine [cytosol]
   Genes: ST2698415444

63. Inositol transport in via ABC transport
   ATP [cytosol] + H2O [cytosol] + Myo-Inositol [extracellular space] -> ADP [cytosol] + H+ [cytosol] + Myo-Inositol [cytosol] + Phosphate [cytosol]
   Genes: G_ST2698410758 and ST2698415135

64. Inositol transport in via proton symport
   H+ [extracellular space] + Myo-Inositol [extracellular space] <-> H+ [cytosol] + Myo-Inositol [cytosol]
   Genes: ST2698415418

65. Isethionate transport via ABC system
   ATP [cytosol] + H2O [cytosol] + Isethionate [extracellular space] -> ADP [cytosol] + H+ [cytosol] + Phosphate [cytosol] + Isethionate [cytosol]
   Genes: G_ST2698409848 and ST2698411463

66. Lactose transport via ABC system (import)
   ATP [cytosol] + H2O [cytosol] + Lactose [extracellular space] -> ADP [cytosol] + H+ [cytosol] + Lactose [cytosol] + Phosphate [cytosol]
   Genes: (G_ST2698408689 and ST2698408690 and ST2698408691) or (G_ST2698415054 and ST2698415055 and ST2698415056)

67. Cysteate transport via ABC system
   ATP [cytosol] + H2O [cytosol] + L-Cysteate [extracellular space] -> ADP [cytosol] + H+ [cytosol] + Phosphate [cytosol] + L-Cysteate [cytosol]
   Genes: G_ST2698409848 and ST2698411463

68. L-leucine transport via ABC system
   ATP [cytosol] + H2O [cytosol] + L-Leucine [extracellular space] -> ADP [cytosol] + H+ [cytosol] + L-Leucine [cytosol] + Phosphate [cytosol]
   Genes: (G_ST2698408084 and ST2698414496 and ST2698414497) or (G_ST2698408083 and ST2698408086 and ST2698414497 and ST2698414499) or (G_ST2698408083 and ST2698408086 and ST2698414497 and ST2698414499 and ST2698414500)

69. L leucine reversible transport via proton symport
   H+ [extracellular space] + L-Leucine [extracellular space] <-> H+ [cytosol] + L-Leucine [cytosol]
   Genes: ST2698415444

70. Laminoribiose transport via ABC-transporter
   ATP [cytosol] + H2O [cytosol] + Laminaribiose [extracellular space] -> ADP [cytosol] + H+ [cytosol] + Phosphate [cytosol] + Laminaribiose [cytosol]
   Genes: G_ST2698414248 and ST2698414249

71. L malate reversible transport via proton symport
   H+ [extracellular space] + L-Malate [extracellular space] <-> H+ [cytosol] + L-Malate [cytosol]
   Genes: G_ST2698410516 or ST2698415795

72. Maltose transport via ABC system, EC 3.6.3.19
   ATP [cytosol] + H2O [cytosol] + Maltose [extracellular space] -> ADP [cytosol] + H+ [cytosol] + Maltose [cytosol] + Phosphate [cytosol]
   Genes: G_ST2698410931 or (G_ST2698410758 and ST2698414429) or (G_ST2698413218 and ST2698414249) or (G_ST2698414248 and ST2698414249) or (G_ST2698414249 and ST2698414250) or (G_ST2698408667 and ST2698414637 and ST2698415231) or (G_ST2698409049 and ST2698409050 and ST2698409051) or (G_ST2698410931 and ST2698414249 and ST2698414250)

73. MALTHPabc
   ATP [cytosol] + H2O [cytosol] + Maltoheptaose [extracellular space] -> ADP [cytosol] + H+ [cytosol] + Maltoheptaose [cytosol] + Phosphate [cytosol]
   Genes: G_ST2698409049 and ST2698409050 and ST2698409051

74. Maltohexaose transport via ABC system
   ATP [cytosol] + H2O [cytosol] + Maltohexaose [extracellular space] -> ADP [cytosol] + H+ [cytosol] + Maltohexaose [cytosol] + Phosphate [cytosol]
   Genes: G_ST2698410758 and ST2698414429

75. Maltotriose transport via ABC system, EC 3.6.3
   ATP [cytosol] + H2O [cytosol] + Maltotriose [extracellular space] -> ADP [cytosol] + H+ [cytosol] + Maltotriose [cytosol] + Phosphate [cytosol]
   Genes: G_ST2698410931 or (G_ST2698410758 and ST2698414429) or (G_ST2698414248 and ST2698414249)

76. D-mannose transport via PEP:Pyr PTS
   Phosphoenolpyruvate [cytosol] + D-Mannose [extracellular space] -> D-Mannose 6-phosphate [cytosol] + Pyruvate [cytosol]
   Genes: ST2698415208

77. Mannotetraose transport via ABC transporter
   ATP [cytosol] + H2O [cytosol] + Mannotetraose [extracellular space] -> ADP [cytosol] + H+ [cytosol] + Phosphate [cytosol] + Mannotetraose [cytosol]

78. Melibiose transport via ABC system (import)
   ATP [cytosol] + H2O [cytosol] + Melibiose [extracellular space] -> ADP [cytosol] + H+ [cytosol] + Melibiose [cytosol] + Phosphate [cytosol]
   Genes: G_ST2698414248 and ST2698414249

79. L-methionine transport via ABC system
   ATP [cytosol] + H2O [cytosol] + L-Methionine [extracellular space] -> ADP [cytosol] + H+ [cytosol] + L-Methionine [cytosol] + Phosphate [cytosol]
   Genes: G_ST2698408833 or (G_ST2698415027 and ST2698415029) or (G_ST2698415027 and ST2698415028 and ST2698415029)

80. L methionine S oxide transport via ABC system
   ATP [cytosol] + H2O [cytosol] + L Methionine S oxide [extracellular space] -> ADP [cytosol] + H+ [cytosol] + Phosphate [cytosol] + L Methionine S oxide [cytosol]
   Genes: G_ST2698408833 or (G_ST2698415027 and ST2698415028 and ST2698415029)

81. L methionine R oxide transport via ABC system
   ATP [cytosol] + H2O [cytosol] + L methionine R oxide [extracellular space] -> ADP [cytosol] + H+ [cytosol] + Phosphate [cytosol] + L methionine R oxide [cytosol]
   Genes: G_ST2698408833 or (G_ST2698415027 and ST2698415028 and ST2698415029)

82. Magnesium transport in/out via permease (no H+)
   Magnesium [extracellular space] -> Magnesium [cytosol]
   Genes: ST2698410846

83. Manganese transport via ABC system, EC 3.6.3.35
   ATP [cytosol] + H2O [cytosol] + Mn2+ [extracellular space] -> ADP [cytosol] + H+ [cytosol] + Mn2+ [cytosol] + Phosphate [cytosol]
   Genes: G_ST2698413784 or ST2698414743 or (G_ST2698413783 and ST2698413784)

84. Molybdate transport via ABC system, EC 3.6.3.29
   ATP [cytosol] + H2O [cytosol] + Molybdate [extracellular space] -> ADP [cytosol] + H+ [cytosol] + Molybdate [cytosol] + Phosphate [cytosol]
   Genes: G_ST2698410034 or ST2698411640

85. Methanesulfonate transport via ABC system
   ATP [cytosol] + H2O [cytosol] + Methanesulfonate [extracellular space] -> ADP [cytosol] + H+ [cytosol] + Methanesulfonate [cytosol] + Phosphate [cytosol]
   Genes: G_ST2698409848 and ST2698411463

86. Sodium proton antiporter (H:NA is 2)
   Sodium [cytosol] + 2 H+ [extracellular space] -> 2 H+ [cytosol] + Sodium [extracellular space]
   Genes: ST2698411807

87. Active co2 transporter facilitator (periplasm)
   3 H+ [cytosol] + H2O [cytosol] + NADPH [cytosol] + CO2 [periplasm] + Plastoquinone [periplasm] -> Bicarbonate [cytosol] + NADP+ [cytosol] + 3 H+ [periplasm] + Plastoquinol [periplasm]
   Genes: G_ST2698411424 and ST2698411425 and ST2698411428 and ST2698411429 and ST2698411430

88. Nickel transport via ABC system, EC 3.6.3.24
   ATP [cytosol] + H2O [cytosol] + Nickel [extracellular space] -> ADP [cytosol] + H+ [cytosol] + Nickel [cytosol] + Phosphate [cytosol]
   Genes: (G_ST2698408393 and ST2698409297) or (G_ST2698410411 and ST2698413939)

89. Nitrate transport in via nitrite antiport
   Nitrite [cytosol] + Nitrate [extracellular space] -> Nitrate [cytosol] + Nitrite [extracellular space]
   Genes: ST2698410844

90. Pdima translocase
   Phthiocerol dimycocerosate A (Mtb) [cytosol] -> Phthiocerol dimycocerosate A (Mtb) [extracellular space]

91. Phosphate transport via ABC system, EC 3.6.3.27
   ATP [cytosol] + H2O [cytosol] + Phosphate [extracellular space] -> ADP [cytosol] + H+ [cytosol] + 2 Phosphate [cytosol]
   Genes: G_ST2698411100 or ST2698412094 or ST2698412554 or (G_ST2698411094 and ST2698411100) or (G_ST2698411101 and ST2698412555 and ST2698412557)

92. Ppdima translocase
   Phenol phthiocerol dimycocerosate (Mtb) [cytosol] -> Phenol phthiocerol dimycocerosate (Mtb) [extracellular space]

93. L-proline transport via ABC system
   ATP [cytosol] + H2O [cytosol] + L-Proline [extracellular space] -> ADP [cytosol] + H+ [cytosol] + Phosphate [cytosol] + L-Proline [cytosol]
   Genes: G_ST2698408359 or ST2698409172 or ST2698413246 or (G_ST2698414965 and ST2698414966) or (G_ST2698411206 and ST2698414965 and ST2698414966) or (G_ST2698409895 and ST2698409903 and ST2698413085 and ST2698413086)

94. Putrescine transport via ABC system, EC 3.6.3.31
   ATP [cytosol] + H2O [cytosol] + Putrescine [extracellular space] -> ADP [cytosol] + H+ [cytosol] + Phosphate [cytosol] + Putrescine [cytosol]
   Genes: G_ST2698410275 or (G_ST2698410274 and ST2698410275) or (G_ST2698415133 and ST2698415135) or (G_ST2698410273 and ST2698410274 and ST2698410275 and ST2698410276)

95. Agmatine/putrescine antiporter (periplasm)
   Putrescine [cytosol] + Agmatine [periplasm] <-> Agmatine [cytosol] + Putrescine [periplasm]

96. L-rhamnose transport (ATP-dependent)
   ATP [cytosol] + H2O [cytosol] + L-Rhamnose [extracellular space] -> ADP [cytosol] + H+ [cytosol] + Phosphate [cytosol] + L-Rhamnose [cytosol]
   Genes: G_ST2698410457 and ST2698410887

97. Nicotinamide riboside transport into periplasm
   N Ribosylnicotinamide C11H15N2O5 [extracellular space] -> N Ribosylnicotinamide C11H15N2O5 [periplasm]

98. Nicotinamide riboside transport
   N Ribosylnicotinamide C11H15N2O5 [periplasm] -> N Ribosylnicotinamide C11H15N2O5 [cytosol]
   Genes: ST2698415147

99. Salicin transport via PEP:Pyr PTS
   Phosphoenolpyruvate [cytosol] + Salicin [extracellular space] -> Pyruvate [cytosol] + Salicin 6-phosphate [cytosol]
   Genes: G_ST2698409421 and ST2698415208 Closed in the default model.

100. L-serine transport via ABC system (periplasm)
   ATP [cytosol] + H2O [cytosol] + L-Serine [periplasm] -> ADP [cytosol] + H+ [cytosol] + Phosphate [cytosol] + L-Serine [cytosol]
   Genes: G_ST2698409411 and ST2698414743

101. SKMt2
   H+ [extracellular space] + Shikimate [extracellular space] <-> H+ [cytosol] + Shikimate [cytosol]
   Genes: ST2698414557

102. Spermidine transport via ABC system, EC 3.6.3.31
   ATP [cytosol] + H2O [cytosol] + Spermidine [extracellular space] -> ADP [cytosol] + H+ [cytosol] + Phosphate [cytosol] + Spermidine [cytosol]
   Genes: G_ST2698410275 or (G_ST2698415133 and ST2698415135) or (G_ST2698410273 and ST2698410274 and ST2698410275 and ST2698410276)

103. Sulfur diffusion
   Sulfur [extracellular space] <-> Sulfur [cytosol]
   Genes: none (spontaneous)

104. Sucrose transport via PEP:Pyr PTS
   Phosphoenolpyruvate [cytosol] + Sucrose [extracellular space] -> Pyruvate [cytosol] + Sucrose 6-phosphate [cytosol]
   Genes: G_ST2698415208 or (G_ST2698412713 and ST2698415208)

105. Sucrose ABC transporter (periplasm)
   ATP [cytosol] + H2O [cytosol] + Sucrose [periplasm] -> ADP [cytosol] + H+ [cytosol] + Phosphate [cytosol] + Sucrose [cytosol]
   Genes: G_ST2698413184 and ST2698413185 and ST2698413186

106. Sulfoacetate transport via ABC system
   ATP [cytosol] + H2O [cytosol] + Sulfoacetate [extracellular space] -> ADP [cytosol] + H+ [cytosol] + Phosphate [cytosol] + Sulfoacetate [cytosol]
   Genes: G_ST2698409848 and ST2698411463

107. Sulfate transport via ABC system, EC 3.6.3.25
   ATP [cytosol] + H2O [cytosol] + Sulfate [extracellular space] -> ADP [cytosol] + H+ [cytosol] + Phosphate [cytosol] + Sulfate [cytosol]
   Genes: G_ST2698410034 or ST2698415135 or (G_ST2698415133 and ST2698415135) or (G_ST2698414039 and ST2698415133 and ST2698415135)

108. Taurine transport via ABC system, EC 3.6.3.36
   ATP [cytosol] + H2O [cytosol] + Taurine [extracellular space] -> ADP [cytosol] + H+ [cytosol] + Phosphate [cytosol] + Taurine [cytosol]
   Genes: (G_ST2698409848 and ST2698411463) or (G_ST2698411462 and ST2698411463 and ST2698411464)

109. Thiamine transport via ABC system
   ATP [cytosol] + H2O [cytosol] + Thiamin [extracellular space] -> ADP [cytosol] + H+ [cytosol] + Phosphate [cytosol] + Thiamin [cytosol]
   Genes: G_ST2698410300 and ST2698410301 and ST2698412564

110. L threonine reversible transport via proton symport
   H+ [extracellular space] + L-Threonine [extracellular space] <-> H+ [cytosol] + L-Threonine [cytosol]
   Genes: ST2698411714

111. Trehalose  transport via ABC system
   ATP [cytosol] + H2O [cytosol] + Trehalose [extracellular space] -> ADP [cytosol] + H+ [cytosol] + Phosphate [cytosol] + Trehalose [cytosol]
   Genes: G_ST2698410931 or (G_ST2698409049 and ST2698409050 and ST2698409051)

112. Trehalose transport via PEP:Pyr PTS, EC 2.7.1.69
   Phosphoenolpyruvate [cytosol] + Trehalose [extracellular space] -> Pyruvate [cytosol] + Alpha,alpha'-Trehalose 6-phosphate [cytosol]
   Genes: ST2698415208

113. Thiosulfate transport via ABC system, EC 3.6.3.25
   ATP [cytosol] + H2O [cytosol] + Thiosulfate [extracellular space] -> ADP [cytosol] + H+ [cytosol] + Phosphate [cytosol] + Thiosulfate [cytosol]
   Genes: G_ST2698410034 or ST2698415135 or (G_ST2698415133 and ST2698415135)

114. Uracil transport in via proton symport
   H+ [extracellular space] + Uracil [extracellular space] -> H+ [cytosol] + Uracil [cytosol]
   Genes: G_ST2698409622 or ST2698414523

115. Urate permease
   H+ [extracellular space] + Urate [extracellular space] <-> H+ [cytosol] + Urate [cytosol]
   Genes: ST2698415851

116. L-valine transport via ABC system
   ATP [cytosol] + H2O [cytosol] + L-Valine [extracellular space] -> ADP [cytosol] + H+ [cytosol] + Phosphate [cytosol] + L-Valine [cytosol]
   Genes: (G_ST2698408084 and ST2698414496 and ST2698414497) or (G_ST2698408083 and ST2698408086 and ST2698414497 and ST2698414499)

117. L valine reversible transport via proton symport
   H+ [extracellular space] + L-Valine [extracellular space] <-> H+ [cytosol] + L-Valine [cytosol]
   Genes: ST2698415444

118. Xanthine transport in via proton symport
   H+ [extracellular space] + Xanthine [extracellular space] -> H+ [cytosol] + Xanthine [cytosol]
   Genes: ST2698415851

119. Xylotriose ABC transport
   ATP [cytosol] + H2O [cytosol] + Xylotriose [extracellular space] -> ADP [cytosol] + H+ [cytosol] + Phosphate [cytosol] + Xylotriose [cytosol]

120. D-xylose transport via ABC system
   ATP [cytosol] + H2O [cytosol] + D-Xylose [extracellular space] -> ADP [cytosol] + H+ [cytosol] + Phosphate [cytosol] + D-Xylose [cytosol]
   Genes: (G_ST2698410887 and ST2698413939) or (G_ST2698408581 and ST2698408793 and ST2698409886) or (G_ST2698409049 and ST2698409050 and ST2698409051) or (G_ST2698413831 and ST2698414019 and ST2698414020) Closed in the default model.

121. Oligo-xylan ABC transport
   ATP [cytosol] + H2O [cytosol] + Xylan (4 backbone units, 1 glcur side chain) [extracellular space] -> ADP [cytosol] + H+ [cytosol] + Phosphate [cytosol] + Xylan (4 backbone units, 1 glcur side chain) [cytosol]
   Genes: G_ST2698410887 and ST2698413939

122. Xylobiose ABC transport
   ATP [cytosol] + H2O [cytosol] + Xylobiose [extracellular space] -> ADP [cytosol] + H+ [cytosol] + Phosphate [cytosol] + Xylobiose [cytosol]

123. D-xylose transport in via proton symport
   H+ [extracellular space] + D-Xylose [extracellular space] -> H+ [cytosol] + D-Xylose [cytosol]
   Genes: ST2698413288 Closed in the default model.

124. Dextrin transport in via proton symport
   H+ [extracellular space] + Dextrin [extracellular space] -> H+ [cytosol] + Dextrin [cytosol]

125. Glycogen transport in
   Glycogen [extracellular space] -> Glycogen [cytosol]

126. Mannitol transport via PEP:Pyr PTS
   Phosphoenolpyruvate [cytosol] + D-Mannitol [extracellular space] -> D-Mannitol 1-phosphate [cytosol] + Pyruvate [cytosol]

127. Palatinose transport in via proton symport
   H+ [extracellular space] + Palatinose [extracellular space] -> H+ [cytosol] + Palatinose [cytosol]

128. Adenosine transport in via proton symport
   Adenosine [extracellular space] + H+ [extracellular space] -> Adenosine [cytosol] + H+ [cytosol]

129. Inosine transport in via proton symport
   H+ [extracellular space] + Inosine [extracellular space] -> H+ [cytosol] + Inosine [cytosol]

130. Glucose-6-phosphate transport via phosphate antiport
   2 Phosphate [cytosol] + D-Glucose 6-phosphate [extracellular space] -> D-Glucose 6-phosphate [cytosol] + 2 Phosphate [extracellular space]

131. Acetoin transport via ABC system
   ATP [cytosol] + H2O [cytosol] + R Acetoin [extracellular space] -> ADP [cytosol] + H+ [cytosol] + Phosphate [cytosol] + R Acetoin [cytosol]
   Genes: G_ST2698411071 and ST2698412146 and ST2698413069

132. Acetoin efflux  via ABC system
   ATP [cytosol] + H2O [cytosol] + R Acetoin [cytosol] -> ADP [cytosol] + H+ [cytosol] + Phosphate [cytosol] + R Acetoin [extracellular space]
   Genes: G_ST2698411071 and ST2698412146 and ST2698413069

133. L-arabinose transport via ABC system, EC 3.6.3.17
   ATP [cytosol] + H2O [cytosol] + L-Arabinose [extracellular space] -> ADP [cytosol] + L-Arabinose [cytosol] + H+ [cytosol] + Phosphate [cytosol]
   Genes: G_ST2698408308 or ST2698409488 or (G_ST2698408665 and ST2698415623 and ST2698416110) Closed in the default model.

134. L-arabinose transport via proton symport
   L-Arabinose [cytosol] + H+ [cytosol] -> L-Arabinose [extracellular space] + H+ [extracellular space]
   Genes: G_ST2698411040 or ST2698413288

135. Calcium efflux  via ABC system, EC 3.6.3, 3.6.3.8
   ATP [cytosol] + Calcium [cytosol] + H2O [cytosol] -> ADP [cytosol] + H+ [cytosol] + Phosphate [cytosol] + Calcium [extracellular space]
   Genes: ST2698412737

136. Calcium transport inout via proton antiporter
   Calcium [cytosol] + H+ [extracellular space] <-> H+ [cytosol] + Calcium [extracellular space]
   Genes: ST2698414556

137. Citrate transport in via Ca complex
   Calcium [extracellular space] + Citrate [extracellular space] + H+ [extracellular space] -> Calcium [cytosol] + Citrate [cytosol] + H+ [cytosol]
   Genes: ST2698414835

138. Cadminum transport out via antiport
   Cadmium [cytosol] + H+ [extracellular space] + Potassium [extracellular space] -> H+ [cytosol] + Potassium [cytosol] + Cadmium [extracellular space]
   Genes: ST2698409144

139. NAKtr
   Potassium [cytosol] + Sodium [extracellular space] -> Sodium [cytosol] + Potassium [extracellular space]
   Genes: ST2698410154

140. Potassium ABC transporter, EC 3.6.3.12
   ATP [cytosol] + H2O [cytosol] + Potassium [extracellular space] -> ADP [cytosol] + H+ [cytosol] + Potassium [cytosol] + Phosphate [cytosol]
   Genes: G_ST2698409614 or (G_ST2698409613 and ST2698409614 and ST2698409615)

141. Potassium transport via uniport (facilitated diffusion)
   Potassium [extracellular space] -> Potassium [cytosol]
   Genes: G_ST2698410062 or ST2698414063

142. Zinc transport out via antiport
   Zinc [cytosol] + H+ [extracellular space] + Potassium [extracellular space] -> H+ [cytosol] + Potassium [cytosol] + Zinc [extracellular space]
   Genes: ST2698409144

143. Zinc transport via ABC system, EC 3.6.3.5
   ATP [cytosol] + H2O [cytosol] + Zinc [extracellular space] -> ADP [cytosol] + H+ [cytosol] + Phosphate [cytosol] + Zinc [cytosol]
   Genes: G_ST2698413783 or ST2698414743 or ST2698415536 or (G_ST2698413783 and ST2698413784) or (G_ST2698413549 and ST2698413783 and ST2698413785)

144. Copper transport via ABC system, EC 3.6.3.4
   ATP [cytosol] + H2O [cytosol] + Cu2+ [extracellular space] -> ADP [cytosol] + Cu2+ [cytosol] + H+ [cytosol] + Phosphate [cytosol]
   Genes: ST2698413470

145. Copper export via ATPase, EC 3.6.3.4
   ATP [cytosol] + Cu2+ [cytosol] + H2O [cytosol] -> ADP [cytosol] + H+ [cytosol] + Phosphate [cytosol] + Cu2+ [extracellular space]
   Genes: G_ST2698412345 or ST2698413470

146. D-ribose transport via ABC system, EC 3.6.3.17
   ATP [cytosol] + H2O [cytosol] + D-Ribose [extracellular space] -> ADP [cytosol] + H+ [cytosol] + Phosphate [cytosol] + D-Ribose [cytosol]
   Genes: (G_ST2698409487 and ST2698413465) or (G_ST2698408581 and ST2698408793 and ST2698409486) or (G_ST2698408792 and ST2698408793 and ST2698413464) or (G_ST2698409049 and ST2698409050 and ST2698409051) or (G_ST2698408793 and ST2698413462 and ST2698413464 and ST2698413960) or (G_ST2698414027 and ST2698414028 and ST2698414029 and ST2698414030) Closed in the default model.

147. D ribose transport out via ABC system
   ATP [cytosol] + H2O [cytosol] + D-Ribose [cytosol] -> ADP [cytosol] + H+ [cytosol] + Phosphate [cytosol] + D-Ribose [extracellular space]
   Genes: G_ST2698408793 and ST2698413462 and ST2698413464 and ST2698413960